Valine, leucine and isoleucine degradation in Helicobacter pylori BM012A
Subsystem of 1407462.3 (emmamglass/Bacterial_Pathogens_GENRE_Database), a genome-scale metabolic model of Helicobacter pylori BM012A. It holds 10 reactions and 3 genes.
The model file names no subsystems; reactions are grouped by the subsystem or pathway that their identifiers have in BiGG, VMH, KEGG or MetaCyc, so a group may be only a fragment of its pathway.
Gene identifiers with a prefix, such as heb:U063_0945, appear to be sequence matches in KEGG and can belong to other species.

1. 3-Hydroxy-2-methylpropanoate:NAD+ oxidoreductase (rxn35544_c), EC 1.1.1.31, 1.1.1.35
   (2R)-3-hydroxy-2-methylpropanoate + NAD <=> (2S)-2-methyl-3-oxopropanoate + NADH + H+  (cytosol)
   Genes: heb:U063_0945

2. Valine Transaminase (rxn38055_c), EC 2.6.1.42, 2.6.1.6
   L-Valine + 2-Oxoglutarate <=> L-Glutamate + 3-Methyl-2-oxobutanoate  (cytosol)
   Genes: heb:U063_1490

3. Isoleucine Transaminase (rxn38053_c), EC 2.6.1.42
   L-Isoleucine + 2-Oxoglutarate <=> 3MOP + L-Glutamate  (cytosol)
   Genes: heb:U063_1490

4. BRANCHED-CHAINAMINOTRANSFERLEU-RXN (rxn38054_c), EC 2.6.1.42, 2.6.1.6, 2.6.1.67
   L-Leucine + 2-Oxoglutarate <=> 4MOP + L-Glutamate  (cytosol)
   Genes: heb:U063_1490

5. 3-methyl-2-oxobutanoate dehydrogenase, 4-Methyl-2-oxopentanoate transforming (rxn35554_c), EC 1.2.4.4
   TPP + H+ + 4MOP <=> 3-Methyl-1-hydroxybutyl-TPP + CO2  (cytosol)
   Genes: vbs:EGM51_15505

6. rxn07433 (rxn07433_c), EC 1.2.4.4
   Lipoamide + 3-Methyl-1-hydroxybutyl-TPP <=> S-(3-Methylbutanoyl)-dihydrolipoamide-E + TPP + H+  (cytosol)
   Genes: vbs:EGM51_15505

7. rxn07435 (rxn07435_c), EC 1.2.4.4
   Lipoamide + 2-Methyl-1-hydroxybutyl-TPP <=> S-(2-Methylbutanoyl)-dihydrolipoamide-E + TPP + H+  (cytosol)
   Genes: vbs:EGM51_15505

8. 3-methyl-2-oxobutanoate dehydrogenase, 3-Methyl-2-oxopentanoate transforming (rxn35553_c), EC 1.2.4.4
   TPP + H+ + 3MOP <=> CO2 + 2-Methyl-1-hydroxybutyl-TPP  (cytosol)
   Genes: vbs:EGM51_15505

9. 3-methyl-2-oxobutanoate dehydrogenase, 2-Methyl-1-hydroxypropyl-ThPP transforming (rxn35551_c), EC 1.2.4.4
   2-Methyl-1-hydroxypropyl-TPP + Lipoamide <=> TPP + S-(2-Methylpropionyl)-dihydrolipoamide  (cytosol)
   Genes: vbs:EGM51_15505

10. 3-methyl-2-oxobutanoate dehydrogenase (rxn35549_c), EC 1.2.4.4
   TPP + H+ + 3-Methyl-2-oxobutanoate <=> CO2 + 2-Methyl-1-hydroxypropyl-TPP  (cytosol)
   Genes: vbs:EGM51_15505

Genes: heb:U063_0945, heb:U063_1490, vbs:EGM51_15505